Generated by homology with MetaCyc database (JunGeng/Microbiota-D3): glycolysis V (Pyrococcus)
Organism: Blautia obeum ATCC 29174
6 reactions and 7 genes.

- beta-D-fructose 1,6-bisphosphate <-> glycerone phosphate + D-glyceraldehyde 3-phosphate in the system. fructose-bisphosphate aldolase;fructose-1,6-bisphosphate aldolase;D-fructose-1,6-bisphosphate D-glyceraldehyde-3-phosphate-lyase (glycerone-phosphate-forming);fructose bisphosphate aldolase;D-fructose 1,6-bisphosphate aldolase (EC 4.1.2.13), encoded by fba [WP_005424805.1]. Rhea 14732; KEGG R01068.
- D-glyceraldehyde 3-phosphate <-> glycerone phosphate in the system. triose phosphate isomerase;D-glyceraldehyde-3-phosphate aldose-ketose-isomerase;triosephosphate isomerase;triose-phosphate isomerase (EC 5.3.1.1), encoded by tpiA [WP_005426906.1] or NQ503_RS04855 [WP_005426908.1]. Rhea 18588; KEGG R01015.
- 2-phospho-D-glycerate <-> 3-phospho-D-glycerate in the system. 2,3-bisphosphoglycerate-independent phosphoglycerate mutase;2,3-bisphosphoglycerate-dependent phosphoglycerate mutase;cofactor-independent phosphoglycerate mutase (EC 5.4.2.12), encoded by gpmI [WP_005426903.1]. Rhea 15904; KEGG R01518.
- 2-phospho-D-glycerate <-> phosphoenolpyruvate + H2O in the system. enolase;phosphoglycerate enolase;phosphopyruvate hydratase (EC 4.2.1.11), encoded by eno [WP_022389007.1] or eno [WP_044926266.1]. Rhea 10167; KEGG R00658.
- ADP + phosphoenolpyruvate + H+ -> ATP + pyruvate in the system. pyruvate kinase (EC 2.7.1.40), encoded by pyk [WP_005425558.1]. Rhea 18157; KEGG R00200.
- D-glucose-6-phosphate <-> beta-D-fructofuranose 6-phosphate in the system. phosphohexose isomerase;phosphoglucose isomerase;glucose-6-phosphate isomerase;Glucose-6-phosphate isomerase;glucose 6-phosphate isomerase (EC 5.3.1.9), encoded by NQ503_RS16345 [WP_005426165.1]. Rhea 11819; KEGG R00771.